Aminobenzoate degradation in Bacillus pumilus (strain SAFR-032)
Subsystem of Path2Models BMID000000140645, a genome-scale metabolic model of Bacillus pumilus (strain SAFR-032). It holds 15 reactions and 10 genes.
The model assigns no subsystems; reactions are grouped by the KEGG pathway of their KEGG reaction, so a group may be only a fragment of its pathway. Arrows are two-way because the pipeline did not curate directions.

1. (S)-3-Hydroxybutanoyl-CoA hydro-lyase (MNXR1863_i), EC 4.2.1.-, 4.2.1.116, 4.2.1.17, 4.2.1.55
   H2O + crotonoyl-CoA(4-) <=> (S)-3-hydroxybutanoyl-CoA(4-)  (intracellular)
   Genes: BPUM_RS12500 [BPUM_2511]

2. R07833 (MNXR60528_i), EC 2.3.1.-
   CoA + 3-hydroxy-5- oxohexanoyl-CoA <=> acetyl-CoA(4-) + (S)-3-hydroxybutanoyl-CoA(4-)  (intracellular)

3. 3-hydroxy-5-oxohexanoyl-CoA:acetate CoA-transferase (MNXR60527_i), EC 2.8.3.-, 2.8.3.8
   acetate + 3-hydroxy-5- oxohexanoyl-CoA <=> acetyl-CoA(4-) + 3-hydroxy-5-oxohexanoate  (intracellular)
   Genes: BPUM_RS03205 [BPUM_0613] or BPUM_RS03210 [BPUM_0614]

4. R07831 (MNXR60526_i), EC 3.7.1.-
   H2O + Dihydrophloroglucinol <=> H(+) + 3-hydroxy-5-oxohexanoate  (intracellular)

5. 4-Nitrophenyl phosphate phosphohydrolase (MNXR6332_i), EC 3.1.3.1, 3.1.3.2, 3.1.3.41
   H2O + 4-nitrophenyl phosphate <=> H(+) + 4-nitrophenolate + phosphate  (intracellular)
   Genes: BPUM_RS03345 [BPUM_0641] or BPUM_RS04640 [BPUM_0896] or BPUM_RS14465 [BPUM_2892]

6. Parathion,reduced-flavoprotein:oxygen oxidoreductase (MNXR59817_i), EC 1.14.14.1
   H2O + an oxidized flavoprotein + paraoxon + sulfur <=> a reduced flavoprotein + parathion + dioxygen  (intracellular)
   Genes: BPUM_RS08460 [BPUM_1680]

7. R05265 (MNXR15996_i), EC 1.14.-.-
   3 H(+) + 2-hydroxy-4-nitrophenolate + dioxygen <=> nitrite + H2O + benzene-1,2,4-triol  (intracellular)
   Genes: BPUM_RS18315 [BPUM_3695]

8. nitrobenzene 1,2-dioxygenase (MNXR17485_i), EC 1.14.-.-
   H(+) + dioxygen + nitrobenzene <=> nitrite + catechol  (intracellular)
   Genes: BPUM_RS18315 [BPUM_3695]

9. aniline dioxygenase (MNXR17479_i), EC 1.14.-.-
   dioxygen + aniline <=> NH4(+) + catechol  (intracellular)
   Genes: BPUM_RS18315 [BPUM_3695]

10. Acylamide aminohydrolase (MNXR9831_i), EC 3.5.1.13, 3.5.1.4, 3.5.5.1
   H2O + benzamide <=> NH4(+) + benzoate  (intracellular)
   Genes: BPUM_RS01370 [BPUM_0234]

11. Benzoyl phosphate phosphohydrolase (MNXR59251_i), EC 3.6.1.7
   H2O + Benzoyl phosphate <=> 2 H(+) + benzoate + phosphate  (intracellular)
   Genes: BPUM_RS03695 [BPUM_0715]

12. R07697 (MNXR17476_i), EC 1.14.-.-
   boric acid + phenol <=> phenylboronic acid + dioxygen  (intracellular)
   Genes: BPUM_RS18315 [BPUM_3695]

13. Gallate carboxy-lyase (MNXR7057_i), EC 4.1.1.59
   H(+) + gallate <=> CO(2) + pyrogallol  (intracellular)

14. 1,2,3,5-Tetrahydroxybenzene:1,2,3-trihydroxybenzene hydroxytransferase (MNXR7438_i), EC 1.97.1.2
   pyrogallol + 1,2,3,5-tetrahydroxybenzene <=> phloroglucinol + 1,2,3,5-tetrahydroxybenzene  (intracellular)

15. dihydrophloroglucinol:NADP+ oxidoreductase (MNXR56606_i), EC 1.3.1.57
   H(+) + phloroglucinol + NADPH <=> Dihydrophloroglucinol + NADP(+)  (intracellular)

Genes: BPUM_RS12500, BPUM_RS03345, BPUM_RS04640, BPUM_RS14465, BPUM_RS18315, BPUM_RS08460, BPUM_RS03695, BPUM_RS01370, BPUM_RS03205, BPUM_RS03210